One subsystem of AGORA2 Escherichia coli EC1863, a genome-scale metabolic model of Escherichia coli EC1863, version 2.01: 28 reactions and 18 genes.

reaction | equation | compartment | EC | gene rule | PMID
oxidoreductase | 2-Octaprenyl-3-methyl-6-methoxy-1,4-benzoquinone + NADPH + O2 -> H2O + NADP+ + 2-Octaprenyl-3-methyl-5-hydroxy-6-methoxy-1,4-benzoquinone | cytosol | 1.14.13.- | 1005548.3.517_16.peg | -
3-demethylubiquinone-9 3-o-methyltransferase | S-Adenosyl-L-methionine + 2-Octaprenyl-3-methyl-5-hydroxy-6-methoxy-1,4-benzoquinone <-> S-Adenosyl-L-homocysteine + Ubiquinone-8 | cytosol | 2.1.1.64 | 1005548.3.2653_11.peg or 1005548.3.2653_11.peg | -
S-adenosylmethione,2-demthylmenaquinone methyltransferase (menaquinone 7) | S-Adenosyl-L-homocysteine + Menaquinol 7 + NADP+ -> 2-Demethylmenaquinone 7 + S-Adenosyl-L-methionine + NADPH | cytosol | - | - | -
1,4-dihydroxy-2-naphthoate polyprenyltransferase | 2-Demethylmenaquinone 7 + CO2 + NADH + Diphosphate -> 1,4-Dihydroxy-2-naphthoate + all-trans-Heptaprenyl diphosphate + NAD+ | cytosol | 2.5.1.74 | - | -
1,4-dihydroxy-2-naphthoate octaprenyltransferase (EC 2.5.1.74) | 1,4-Dihydroxy-2-naphthoate + Phytyl diphosphate <-> CO2 + Demethylphylloquinone + H+ + Diphosphate | cytosol | 2.5.1.74 | WP_001308187.1 | -
1,4-dihydroxy-2-naphthoate octaprenyltransferase | 1,4-Dihydroxy-2-naphthoate + all-trans-Octaprenyl diphosphate -> 2-Demethylmenaquinone 8 + CO2 + H+ + Diphosphate | cytosol | - | 1005548.3.4545.peg | -
S-adenosylmethione:2-demthylmenaquinone methyltransferase (menaquinone 8) | 2-Demethylmenaquinone 8 + S-Adenosyl-L-methionine <-> S-Adenosyl-L-homocysteine + H+ + Menaquinone 8 | cytosol | - | 1005548.3.4440.peg | -
1,4-dihydroxy-2-naphthoate octaprenyltransferase | 1,4-Dihydroxy-2-naphthoate + H+ + all-trans-Octaprenyl diphosphate -> 2-Demethylmenaquinol 8 + CO2 + Diphosphate | cytosol | 2.5.1.74 | WP_001308187.1 | -
S-adenosylmethione:2-demthylmenaquinole methyltransferase (menaquinone 8) | 2-Demethylmenaquinol 8 + S-Adenosyl-L-methionine -> S-Adenosyl-L-homocysteine + H+ + Menaquinol 8 | cytosol | 2.1.1.163 | - | -
3-Dimethylubiquinonol 3-methyltransferase | 2-Octaprenyl-3-methyl-5-hydroxy-6-methoxy-1,4-benzoquinol + S-Adenosyl-L-methionine -> S-Adenosyl-L-homocysteine + H+ + Ubiquinol-8 | cytosol | 2.1.1.64 | - | -
2-octaprenyl-6-hydroxyphenol methylase | 2-Octaprenyl-6-hydroxyphenol + S-Adenosyl-L-methionine -> 2-Octaprenyl-6-methoxyphenol + S-Adenosyl-L-homocysteine + H+ | cytosol | 2.1.1.222, 2.1.1.64 | 1005548.3.2653_11.peg or 1005548.3.2653_11.peg | -
2-octaprenyl-6-methoxyphenol hydroxylase | 2-Octaprenyl-6-methoxyphenol + O2 -> 2-Octaprenyl-6-methoxy-1,4-benzoquinone + H2O | cytosol | 1.14.13.- | 1005548.3.3401.peg | -
2-octaprenyl-6-methoxyphenol hydroxylase (anaerobic) | 2-Octaprenyl-6-methoxyphenol + 2 ATP + 3 H2O + NAD+ -> 2-Octaprenyl-6-methoxy-1,4-benzoquinol + 2 ADP + 3 H+ + NADH + 2 phosphate | cytosol | 1.14.13.- | - | -
2-Octaprenyl-6-methoxy-benzoquinol methylase | 2-Octaprenyl-6-methoxy-1,4-benzoquinol + S-Adenosyl-L-methionine -> 2-Octaprenyl-3-methyl-6-methoxy- 1,4-benzoquinol + S-Adenosyl-L-homocysteine + H+ | cytosol | 2.1.1.201 | - | -
2-Octaprenyl-3-methyl-6-methoxy-1,4-benzoquinol hydroxylase (anaerobic) | 2-Octaprenyl-3-methyl-6-methoxy- 1,4-benzoquinol + 2 ATP + 3 H2O + NAD+ -> 2-Octaprenyl-3-methyl-5-hydroxy-6-methoxy-1,4-benzoquinol + 2 ADP + 3 H+ + NADH + 2 phosphate | cytosol | 1.14.13.- | - | -
Chorismate pyruvate lyase | chorismate -> 4-hydroxybenzoate + Pyruvate | cytosol | 4.1.3.40 | 1005548.3.4657_1.peg | -
Hydroxybenzoate octaprenyltransferase | 4-hydroxybenzoate + all-trans-Octaprenyl diphosphate -> 3-Octaprenyl-4-hydroxybenzoate + Diphosphate | cytosol | 2.5.1.39 | 1005548.3.4658_4.peg | -
Octaprenyl-hydroxybenzoate decarboxylase | 3-Octaprenyl-4-hydroxybenzoate + H+ -> 2-Octaprenylphenol + CO2 | cytosol | 4.1.1.- | 1005548.3.4448_6.peg | -
2-Octaprenylphenol hydroxylase (anaerobic) | 2-Octaprenylphenol + 2 ATP + 3 H2O + NAD+ -> 2-Octaprenyl-6-hydroxyphenol + 2 ADP + 3 H+ + NADH + 2 phosphate | cytosol | - | - | -
2 succinyl 6 hydroxy 2 4 cyclohexadiene 1 carboxylate synthase | 2-Oxoglutarate + H+ + Isochorismate <-> 2-Succinyl-6-hydroxy-2,4-cyclohexadiene-1-carboxylate + CO2 + Pyruvate | cytosol | 4.2.99.20, 2.2.1.9 | - | -
O-succinylbenzoate-CoA synthase | 2-Succinyl-6-hydroxy-2,4-cyclohexadiene-1-carboxylate -> H2O + o-Succinylbenzoate | cytosol | 4.2.1.- | 1005548.3.2687.peg | -
o-succinylbenzoate-CoA ligase | ATP + CoA + o-Succinylbenzoate -> AMP + Diphosphate + O-Succinylbenzoyl-CoA | cytosol | 6.2.1.26 | 1005548.3.2686.peg | -
1,4-dihydroxy-2-naphthoyl-CoA synthase | H+ + O-Succinylbenzoyl-CoA -> 1,4-Dihydroxy-2-naphthoyl-CoA + H2O | cytosol | - | ECEC1863_RS12155 | -
1,4-dihydroxy-2-naphthoyl-CoA hydrolase | 1,4-Dihydroxy-2-naphthoyl-CoA + H2O -> CoA + 1,4-Dihydroxy-2-naphthoate + H+ | cytosol | - | 1005548.3.1883.peg | -
naphthoate synthase | O-Succinylbenzoyl-CoA -> CoA + 1,4-Dihydroxy-2-naphthoate | cytosol | 4.1.3.36 | 1005548.3.2688.peg | -
isochorismate synthase | chorismate <-> Isochorismate | cytosol | 5.4.99.6 | 1005548.3.442.peg or 1005548.3.2691.peg | -
2-succinyl-5-enolpyruvyl-6-hydroxy-3-cyclohexene-1-carboxylic-acid synthase | 2-Oxoglutarate + H+ + Isochorismate -> 2-Succinyl-5-enolpyruvyl-6-hydroxy-3-cyclohexene-1-carboxylate + CO2 | cytosol | 2.2.1.9 | 1005548.3.2690.peg | -
2-succinyl-6-hydroxy-2,4-cyclohexadiene-1-carboxylate synthase | 2-Succinyl-5-enolpyruvyl-6-hydroxy-3-cyclohexene-1-carboxylate -> 2-Succinyl-6-hydroxy-2,4-cyclohexadiene-1-carboxylate + Pyruvate | cytosol | 4.2.99.20 | 1005548.3.2689.peg | -

Genes: 1005548.3.517_16.peg, 1005548.3.3401.peg, 1005548.3.4440.peg, 1005548.3.4657_1.peg, WP_001308187.1, 1005548.3.4545.peg, ECEC1863_RS12155, 1005548.3.2653_11.peg, 1005548.3.4658_4.peg, 1005548.3.442.peg, 1005548.3.2691.peg, 1005548.3.1883.peg, 1005548.3.2688.peg, 1005548.3.4448_6.peg, 1005548.3.2690.peg, 1005548.3.2689.peg, 1005548.3.2686.peg, 1005548.3.2687.peg

Subsystem: Ubiquinone and other terpenoid-quinone biosynthesis